One subsystem of AGORA2 Shigella flexneri 1485 80, a genome-scale metabolic model of Shigella flexneri 1485 80, version 2.01: 76 reactions and 42 genes.

- 2,3-cyclic UMP(1-) + H2O -> 3-UMP(2-) + H+ in the cytosol. 2,3-Cyclic UMP 3-nucleotidohydrolase (EC 3.1.4.16), encoded by SF148580_RS25410.
- 2,3-Cyclic CMP + H2O -> 3-cmp + H+ in the cytosol. 2,3-Cyclic CMP 3-nucleotidohydrolase (EC 3.1.4.16), encoded by SF148580_RS25410.
- 2,3-Cyclic AMP + H2O -> 3-AMP(2-) + H+ in the cytosol. 2,3-Cyclic AMP 3-nucleotidohydrolase (EC 3.1.4.16), encoded by SF148580_RS25410.
- 2,3-Cyclic GMP + H2O -> 3-GMP + H+ in the cytosol. 2,3-Cyclic GMP 3-nucleotidohydrolase (EC 3.1.4.16), encoded by SF148580_RS25410.
- AMP + ATP <-> 2 ADP in the cytosol. Adenylate Kinase (EC 2.7.4.3), encoded by 766155.3.615_17.peg.
- AMP + triphosphate(5-) <-> ADP + Diphosphate in the cytosol. adenylate kinase (Inorganic triphosphate) (EC 2.7.4.3), encoded by SF148580_RS03145.
- AMP + GTP <-> ADP + GDP in the cytosol. Adentylate Kinase (GTP) (EC 2.7.4.10, 2.7.4.4), encoded by 766155.3.615_17.peg.
- ATP -> 3,5-cyclic AMP(1-) + Diphosphate in the cytosol. Adenylate Cyclase (EC 4.6.1.1), encoded by (SF148580_RS21595 or SF148580_RS18295) or (SF148580_RS18295 or SF148580_RS21595).
- ADPribose + H2O -> AMP + 2 H+ + alpha-D-Ribose 5-phosphate in the cytosol. ADPribose Diphosphatase (EC 3.6.1.13), encoded by SF148580_RS18400.
- AMP + H2O -> Adenine + alpha-D-Ribose 5-phosphate in the cytosol. AMP nucleosidase (EC 3.2.2.4), encoded by SF148580_RS11085.
- Adenine + H2O + H+ -> Hypoxanthine + Ammonium in the cytosol. adenine deaminase (EC 3.5.4.2), encoded by SF148580_RS22395.
- Adenosine + phosphate <-> Adenine + alpha-D-Ribose 1-phosphate in the cytosol. Purine-Nucleoside Phosphorylase (Adenosine) (EC 2.4.2.1), encoded by SF148580_RS00820.
- phosphate + xanthosine <-> alpha-D-Ribose 1-phosphate + Xanthine in the cytosol. Purine-Nucleoside Phosphorylase (Xanthosine) (EC 2.4.2.-, 2.4.2.1), encoded by SF148580_RS00820.
- P(1),P(4)-bis(5-adenosyl) tetraphosphate(4-) + H2O -> 2 ADP + 2 H+ in the cytosol. Ap4A hydrolase (EC 3.6.1.41), encoded by SF148580_RS01140.
- H2O + adenosine 3,5-bismonophosphate(4-) -> AMP + phosphate in the cytosol. 3, 5-Bisphosphate Nucleotidase (EC 3.1.3.7, 3.1.3.97), encoded by SF148580_RS25405.
- ATP + Cytidine -> ADP + CMP + H+ in the cytosol. ATPcytidine 5-Phosphotransferase (EC 2.7.1.213, 2.7.1.48), encoded by SF148580_RS12430.
- Cytidine + GTP -> CMP + GDP + H+ in the cytosol. cytidine kinase (GTP) (EC 2.7.1.213, 2.7.1.48), encoded by SF148580_RS12430.
- ATP + CMP <-> ADP + CDP in the cytosol. Cytidylate Kinase (CMP) (EC 2.7.4.14, 2.7.4.25), encoded by SF148580_RS13225.
- AMP + CTP <-> ADP + CDP in the cytosol. adenylate kinase (CTP), encoded by 766155.3.615_17.peg.
- ATP + CDP <-> ADP + CTP in the cytosol. Nucleoside-Diphosphate Kinase (ATP:CDP) (EC 2.7.4.6), encoded by SF148580_RS15260.
- CTP + H2O + H+ -> Ammonium + UTP in the cytosol. dCTP deaminase (EC 3.5.4.13), encoded by SF148580_RS12425.
- ATP + Ammonium + UTP -> ADP + CTP + 2 H+ + phosphate in the cytosol. CTP Synthase (NH3) (EC 6.3.4.2), encoded by SF148580_RS16270.
- CTP + Reduced thioredoxin -> dCTP + H2O + Oxidized thioredoxin in the cytosol. ribonucleoside-triphosphate reductase (CTP) (EC 1.17.4.2), encoded by SF148580_RS25280.
- AMP + dCTP <-> ADP + dCDP in the cytosol. adenylate kinase (dCTP), encoded by 766155.3.615_17.peg.
- ATP + dCMP <-> ADP + dCDP in the cytosol. Cytidylate Kinase (dCMP) (EC 2.7.4.13, 2.7.4.14, 2.7.4.25), encoded by SF148580_RS13225.
- ATP + dCDP <-> ADP + dCTP in the cytosol. Nucleoside-Diphosphate Kinase (ATP:dCDP) (EC 2.7.4.6), encoded by SF148580_RS15260.
- dCTP + H2O + H+ -> dUTP + Ammonium in the cytosol. dCTP deaminase (EC 3.5.4.13), encoded by SF148580_RS12425.
- AMP + dUTP <-> ADP + dUDP in the cytosol. adenylate kinase (dUTP), encoded by 766155.3.615_17.peg.
- ATP + dUDP <-> ADP + dUTP in the cytosol. Nucleoside-Diphosphate Kinase (ATP:dUDP) (EC 2.7.4.6), encoded by SF148580_RS15260.
- Cytidine + UTP -> CMP + H+ + UDP in the cytosol. UTPcytidine 5-phosphotransferase (EC 2.7.1.48), encoded by SF148580_RS12430.
- ATP + UDP <-> ADP + UTP in the cytosol. Nucleoside-Diphosphate Kinase (ATP:UDP) (EC 2.7.4.6), encoded by 766155.3.3008_16.peg.
- Reduced thioredoxin + UTP -> dUTP + H2O + Oxidized thioredoxin in the cytosol. ribonucleoside-triphosphate reductase (UTP) (EC 1.17.4.2), encoded by SF148580_RS25280.
- AMP + UTP <-> ADP + UDP in the cytosol. Uridine triphosphate:AMP phosphotransferase (EC 2.7.4.10), encoded by 766155.3.615_17.peg.
- CDP + Reduced thioredoxin -> dCDP + H2O + Oxidized thioredoxin in the cytosol. Ribonucleoside-Diphosphate Reductase (CDP) (EC 1.17.4.1), encoded by SF148580_RS13835 or (SF148580_RS18685 and SF148580_RS18695 and SF148580_RS18690) or SF148580_RS13830.
- ATP + dGMP <-> ADP + dGDP in the cytosol. Deoxyguanylate Kinase (dGMP:ATP) (EC 2.7.4.12, 2.7.4.13, 2.7.4.8), encoded by SF148580_RS22530 or SF148580_RS20155.
- AMP + dGTP <-> ADP + dGDP in the cytosol. adenylate kinase (dGTP), encoded by 766155.3.615_17.peg.
- ATP + dGDP <-> ADP + dGTP in the cytosol. Nucleoside-Diphosphate Kinase (ATP:dGDP) (EC 2.7.4.6), encoded by SF148580_RS15260.
- ATP + Deoxyuridine -> ADP + dUMP + H+ in the cytosol. Deoxyuridine Kinase (ATP:Deoxyuridine) (EC 2.7.1.145, 2.7.1.21), encoded by SF148580_RS07205.
- dUMP + 5,10-Methylenetetrahydrofolate -> 7,8-Dihydrofolate + dTMP in the cytosol. Thymidylate Synthase (EC 2.1.1.45), encoded by 766155.3.3394_20.peg.
- ATP + dTMP -> ADP + dTDP in the cytosol. DTMP Kinase (EC 2.7.4.12, 2.7.4.13, 2.7.4.9), encoded by SF148580_RS06375.
- AMP + dTTP <-> ADP + dTDP in the cytosol. adenylate kinase (dTTP), encoded by 766155.3.615_17.peg.
- ATP + dTDP <-> ADP + dTTP in the cytosol. Nucleoside-Diphosphate Kinase (ATP:dTDP) (EC 2.7.4.6), encoded by SF148580_RS15260.
- Deoxyuridine + phosphate <-> 2-Deoxy-D-ribose 1-phosphate + uracil in the cytosol. Deoxyuridine Phosphorylase (EC 2.4.2.1, 2.4.2.2, 2.4.2.3, 2.4.2.4), encoded by SF148580_RS00820.
- Guanosine 3-diphosphate 5-triphosphate + H2O -> H+ + phosphate + Guanosine 3,5-bis(diphosphate) in the cytosol. guanosine-5-triphosphate,3-diphosphate diphosphatase (EC 3.6.1.40), encoded by SF148580_RS21740.
- H2O + Guanosine 3,5-bis(diphosphate) -> GDP + Diphosphate in the cytosol. guanosine-3,5-bis(diphosphate) 3-diphosphatase (EC 3.1.7.2), encoded by SF148580_RS16290 or SF148580_RS22520.
- H2O + Inosine -> Hypoxanthine + D-ribose in the cytosol. Inosine hydrolase (EC 3.2.2.8), encoded by SF148580_RS01080.
- ATP + GDP <-> ADP + GTP in the cytosol. Nucleoside-Diphosphate Kinase (ATP:GDP) (EC 2.7.4.6), encoded by SF148580_RS15260.
- dAMP(2-) + H2O -> 2-deoxyadenosine + phosphate in the cytosol. 5-Nucleotidase (dAMP) (EC 3.1.3.5, 3.1.3.89), encoded by SF148580_RS03185.
- 2-deoxyadenosine + H2O + H+ -> Deoxyinosine + Ammonium in the cytosol. Deoxyadenosine Deaminase (EC 3.5.4.4), encoded by SF148580_RS10015.
- AMP + H2O -> Adenosine + phosphate in the cytosol. 5-Nucleotidase (AMP) (EC 3.1.3.5), encoded by SF148580_RS03185.
- dGMP + H2O -> Deoxyguanosine + phosphate in the cytosol. 5-Nucleotidase (dGMP) (EC 3.1.3.5, 3.1.3.89), encoded by SF148580_RS03185.
- ADP + Reduced thioredoxin -> dADP + H2O + Oxidized thioredoxin in the cytosol. Ribonucleoside-Diphosphate Reductase (ADP) (EC 1.17.4.1), encoded by SF148580_RS13835 or (SF148580_RS18690 and SF148580_RS18685 and SF148580_RS18695) or SF148580_RS13830.
- AMP + dATP <-> ADP + dADP in the cytosol. adenylate kinase (dATP), encoded by 766155.3.615_17.peg.
- dATP + GMP <-> dADP + GDP in the cytosol. guanylate kinase (GMPdATP) (EC 2.7.4.8), encoded by SF148580_RS20155 or SF148580_RS22530.
- ATP + dADP <-> ADP + dATP in the cytosol. Nucleoside-Diphosphate Kinase (ATP:dADP) (EC 2.7.4.6), encoded by SF148580_RS15260.
- ATP + dAMP(2-) <-> ADP + dADP in the cytosol. ATP:AMP Phosphotransferase Ec:2.7.4.11, encoded by SF148580_RS03145.
- GDP + Reduced thioredoxin -> dGDP + H2O + Oxidized thioredoxin in the cytosol. Ribonucleoside-Diphosphate Reductase (GDP) (EC 1.17.4.1), encoded by SF148580_RS13835 or (SF148580_RS18695 and SF148580_RS18685 and SF148580_RS18690) or SF148580_RS13830.
- Reduced thioredoxin + UDP -> dUDP + H2O + Oxidized thioredoxin in the cytosol. Ribonucleoside-Diphosphate Reductase (UDP) (EC 1.17.4.1), encoded by SF148580_RS13835 or (SF148580_RS18695 and SF148580_RS18685 and SF148580_RS18690) or SF148580_RS13830.
- ATP + Reduced thioredoxin -> dATP + H2O + Oxidized thioredoxin in the cytosol. ribonucleoside-triphosphate reductase (ATP) (EC 1.17.4.2), encoded by SF148580_RS25280.
- GTP + Reduced thioredoxin -> dGTP + H2O + Oxidized thioredoxin in the cytosol. ribonucleoside-triphosphate reductase (GTP) (EC 1.17.4.2), encoded by SF148580_RS25280.
- ATP + H+ + sulfate -> 5-adenylyl sulfate(2-) + Diphosphate in the cytosol. Sulfate Adenylyltransferase (EC 2.7.7.4), encoded by 766155.3.3331_9.peg or 766155.3.3332_10.peg.
- 5-adenylyl sulfate(2-) + ATP -> ADP + H+ + Phosphoadenosine phosphosulfate in the cytosol. Adenylyl-Sulfate Kinase (EC 2.7.1.25), encoded by 766155.3.3330.peg.
- ATP + Thymidine -> ADP + dTMP + H+ in the cytosol. Thymidine Kinase (ATP:Thymidine) (EC 2.7.1.145, 2.7.1.21), encoded by SF148580_RS07205.
- ATP + UMP <-> ADP + UDP in the cytosol. UMP Kinase (EC 2.7.4.14, 2.7.4.22, 2.7.4.4), no gene assigned.
- L-aspartate + GTP + IMP -> N6-(1,2-Dicarboxyethyl)-AMP + GDP + 2 H+ + phosphate in the cytosol. Adenylosuccinate Synthase (EC 6.3.4.4), encoded by 766155.3.5080.peg.
- Cytidine + ITP(3-) -> CMP + H+ + IDP(3-) in the cytosol. ITPcytidine 5-phosphotransferase (EC 2.7.4.14), encoded by SF148580_RS13225.
- ATP + IDP(3-) <-> ADP + ITP(3-) in the cytosol. Nucleoside-Diphosphate Kinase (ATP:IDP) (EC 2.7.4.6), encoded by SF148580_RS15260.
- ATP + GMP <-> ADP + GDP in the cytosol. Guanylate Kinase (GMP:ATP) (EC 2.7.4.8), encoded by SF148580_RS22530 or SF148580_RS20155.
- GMP + 2 H+ + NADPH -> IMP + NADP+ + Ammonium in the cytosol. GMP Reductase (EC 1.7.1.7), encoded by 766155.3.270.peg.
- H2O + IMP + NAD+ -> H+ + NADH + Xanthosine 5-phosphate in the cytosol. IMP Dehydrogenase (EC 1.1.1.205), encoded by 766155.3.2997_19.peg.
- ATP + L-glutamine + H2O + Xanthosine 5-phosphate -> AMP + L-glutamate + GMP + 2 H+ + Diphosphate in the cytosol. GMP Synthase (EC 6.3.5.2), encoded by 766155.3.2998_17.peg.
- GMP + H2O -> Guanosine + phosphate in the cytosol. 5-Nucleotidase (GMP) (EC 3.1.3.5), encoded by SF148580_RS03185.
- Guanosine + H2O -> Guanine + D-ribose in the cytosol. Guanosine ribohydrolase (EC 3.2.2.1), encoded by SF148580_RS01080.
- ATP + Guanosine -> ADP + GMP + H+ in the cytosol. guanosine kinase (EC 2.7.1.73), encoded by SF148580_RS03160.
- H2O + Xanthosine 5-phosphate -> phosphate + xanthosine in the cytosol. 5-Nucleotidase (XMP) (EC 3.1.3.5), encoded by SF148580_RS03185.
- H2O + xanthosine -> D-ribose + Xanthine in the cytosol. Xanthosine hydrolase (EC 3.2.2.8), encoded by SF148580_RS01080.

Genes: SF148580_RS25410, SF148580_RS22395, 766155.3.615_17.peg, SF148580_RS03145, SF148580_RS21595, SF148580_RS18295, SF148580_RS18400, 766155.3.3330.peg, 766155.3.5080.peg, SF148580_RS11085, SF148580_RS01140, SF148580_RS25405, SF148580_RS16270, SF148580_RS12430, SF148580_RS13225, SF148580_RS10015, SF148580_RS12425, SF148580_RS22530, SF148580_RS20155, SF148580_RS06375, SF148580_RS07205, SF148580_RS00820, 766155.3.270.peg, 766155.3.2998_17.peg, SF148580_RS01080, SF148580_RS03160, SF148580_RS21740, 766155.3.2997_19.peg, SF148580_RS15260, 766155.3.3008_16.peg, SF148580_RS03185, SF148580_RS16290, SF148580_RS22520, SF148580_RS13835, SF148580_RS18690, SF148580_RS18685, SF148580_RS18695, SF148580_RS13830, SF148580_RS25280, 766155.3.3331_9.peg, 766155.3.3332_10.peg, 766155.3.3394_20.peg

Subsystem: Nucleotide interconversion